Purine metabolism (De novo) in an organism or community that the file does not name
Subsystem of SRR9220208.asm1 (Gibbons-Lab/2021_microbiome_course_data), a genome-scale metabolic model of an organism or community that the file does not name. It holds 3 reactions and 3 genes.
The model file names no subsystems; reactions are grouped by the subsystem or pathway that their identifiers have in BiGG, VMH, KEGG or MetaCyc, so a group may be only a fragment of its pathway.

1. Phosphoribosylamine---glycine ligase, EC 6.3.4.13
   ATP + Glycine + 5-Phospho-beta-D-ribosylamine <-> ADP + N1-(5-Phospho-D-ribosyl)glycinamide + H+ + Phosphate  (cytosol)
   Genes: k141_44_34

2. Phosphoribosylformylglycinamidine cyclo-ligase, EC 6.3.3.1
   ATP + 2-(Formamido)-N1-(5-phospho-D-ribosyl)acetamidine -> ADP + 5-amino-1-(5-phospho-D-ribosyl)imidazole + Phosphate + H+  (cytosol)
   Genes: k141_44_11

3. Phosphoribosylaminoimidazole carboxylase  ATP dependent
   5-amino-1-(5-phospho-D-ribosyl)imidazole + ATP + CO2 + H2O -> 5-amino-1-(5-phospho-D-ribosyl)imidazole-4-carboxylate + ADP + 2 H+ + Phosphate  (cytosol)
   Genes: k141_44_16